modelPP_hLF (edkerk/pcSecYeastSpecies): Transport (part 5 of 32)
Organism: Komagataella phaffii GS115
6212 reactions and 186 genes.
The model file names no subsystems; reactions are grouped by the subsystem or pathway that their identifiers have in BiGG, VMH, KEGG or MetaCyc, so a group may be only a fragment of its pathway.

reaction | equation | compartment | EC | gene rule | PMID
2HPMBQMTm_no_2_fwd_complex_formation | PAS_chr2-1_0763_folding [mitochondrion] -> 2HPMBQMTm_no_2_fwd_complex [cytoplasm] | several | - | - | -
2HPMBQMTm_no_3_fwd_complex_formation | PAS_chr1-1_0169_folding [mitochondrion] -> 2HPMBQMTm_no_3_fwd_complex [cytoplasm] | several | - | - | -
2HPMMBQMOm_no_1_fwd_complex_formation | PAS_chr1-1_0169_folding [mitochondrion] -> 2HPMMBQMOm_no_1_fwd_complex [cytoplasm] | several | - | - | -
2HPMMBQMOm_no_2_fwd_complex_formation | PAS_chr2-2_0303_folding [mitochondrion] -> 2HPMMBQMOm_no_2_fwd_complex [cytoplasm] | several | - | - | -
3OPHB5Hm_no_1_fwd_complex_formation | PAS_chr2-2_0303_folding [mitochondrion] -> 3OPHB5Hm_no_1_fwd_complex [cytoplasm] | several | - | - | -
ASPGLU2m_no_1_fwd_complex_formation | PAS_chr3_0434_folding [mitochondrion] -> ASPGLU2m_no_1_fwd_complex [cytoplasm] | several | - | - | -
ASPGLU2m_no_2_fwd_complex_formation | PAS_chr4_0592_folding [mitochondrion] -> ASPGLU2m_no_2_fwd_complex [cytoplasm] | several | - | - | -
GTPt2m_no_1_fwd_complex_formation | PAS_chr3_0255_folding [mitochondrion] -> GTPt2m_no_1_fwd_complex [cytoplasm] | several | - | - | -
ALAtmi_no_1_fwd_complex_formation | PAS_chr3_0434_folding [mitochondrion] -> ALAtmi_no_1_fwd_complex [cytoplasm] | several | - | - | -
COAtim_no_1_fwd_complex_formation | PAS_chr1-3_0250_folding [mitochondrion] -> COAtim_no_1_fwd_complex [cytoplasm] | several | - | - | -
UTPtm_no_1_fwd_complex_formation | PAS_chr1-4_0423_folding [mitochondrion] -> UTPtm_no_1_fwd_complex [cytoplasm] | several | - | - | -
ILEtmi_no_1_fwd_complex_formation | PAS_chr3_0434_folding [mitochondrion] -> ILEtmi_no_1_fwd_complex [cytoplasm] | several | - | - | -
HISt6_no_1_fwd_complex_formation | PAS_chr3_0519_folding [vacuolar membrane] -> HISt6_no_1_fwd_complex [cytoplasm] | several | - | - | -
HISt6_no_2_fwd_complex_formation | PAS_chr1-3_0206_folding [vacuolar membrane] -> HISt6_no_2_fwd_complex [cytoplasm] | several | - | - | -
ILEt7_no_1_fwd_complex_formation | PAS_chr3_0295_folding [vacuolar membrane] -> ILEt7_no_1_fwd_complex [cytoplasm] | several | - | - | -
ILEt7_no_2_fwd_complex_formation | PAS_chr2-2_0343_folding [vacuolar membrane] -> ILEt7_no_2_fwd_complex [cytoplasm] | several | - | - | -
ILEt7_no_3_fwd_complex_formation | PAS_chr3_0226_folding [vacuolar membrane] -> ILEt7_no_3_fwd_complex [cytoplasm] | several | - | - | -
LCYSTintv_no_2_fwd_complex_formation | PAS_chr3_0226_folding [vacuolar membrane] -> LCYSTintv_no_2_fwd_complex [cytoplasm] | several | - | - | -
LEUt7_no_1_fwd_complex_formation | PAS_chr3_0295_folding [vacuolar membrane] -> LEUt7_no_1_fwd_complex [cytoplasm] | several | - | - | -
LEUt7_no_2_fwd_complex_formation | PAS_chr2-2_0343_folding [vacuolar membrane] -> LEUt7_no_2_fwd_complex [cytoplasm] | several | - | - | -
LYSt6_no_1_fwd_complex_formation | PAS_chr3_0519_folding [vacuolar membrane] -> LYSt6_no_1_fwd_complex [cytoplasm] | several | - | - | -
LYSt6_no_2_fwd_complex_formation | PAS_chr1-3_0206_folding [vacuolar membrane] -> LYSt6_no_2_fwd_complex [cytoplasm] | several | - | - | -
TYRt6_no_1_fwd_complex_formation | PAS_chr3_0519_folding [vacuolar membrane] -> TYRt6_no_1_fwd_complex [cytoplasm] | several | - | - | -
TYRt6_no_2_fwd_complex_formation | PAS_chr3_0226_folding [vacuolar membrane] -> TYRt6_no_2_fwd_complex [cytoplasm] | several | - | - | -
TYRt7_no_1_fwd_complex_formation | PAS_chr3_0295_folding [vacuolar membrane] -> TYRt7_no_1_fwd_complex [cytoplasm] | several | - | - | -
TYRt7_no_2_fwd_complex_formation | PAS_chr2-2_0343_folding [vacuolar membrane] -> TYRt7_no_2_fwd_complex [cytoplasm] | several | - | - | -
ARGt6_no_1_fwd_complex_formation | PAS_chr3_0519_folding [vacuolar membrane] -> ARGt6_no_1_fwd_complex [cytoplasm] | several | - | - | -
ASNt7_no_1_fwd_complex_formation | PAS_chr3_0295_folding [vacuolar membrane] -> ASNt7_no_1_fwd_complex [cytoplasm] | several | - | - | -
ASNt7_no_2_fwd_complex_formation | PAS_chr2-2_0343_folding [vacuolar membrane] -> ASNt7_no_2_fwd_complex [cytoplasm] | several | - | - | -
ASNt7_no_3_fwd_complex_formation | PAS_chr3_0226_folding [vacuolar membrane] -> ASNt7_no_3_fwd_complex [cytoplasm] | several | - | - | -
GLNt7_no_1_fwd_complex_formation | PAS_chr3_0295_folding [vacuolar membrane] -> GLNt7_no_1_fwd_complex [cytoplasm] | several | - | - | -
GLNt7_no_2_fwd_complex_formation | PAS_chr2-2_0343_folding [vacuolar membrane] -> GLNt7_no_2_fwd_complex [cytoplasm] | several | - | - | -
GLNt7_no_3_fwd_complex_formation | PAS_chr3_0226_folding [vacuolar membrane] -> GLNt7_no_3_fwd_complex [cytoplasm] | several | - | - | -
NADPH2_u6cm_no_1_fwd_complex_formation | PAS_chr1-4_0299_folding [mitochondrion] -> NADPH2_u6cm_no_1_fwd_complex [cytoplasm] | several | - | - | -
FA200COAabcp_no_2_fwd_complex_formation | PAS_chr2-2_0272_folding [peroxisome] -> FA200COAabcp_no_2_fwd_complex [cytoplasm] | several | - | - | -
FA220COAabcp_no_2_fwd_complex_formation | PAS_chr2-2_0272_folding [peroxisome] -> FA220COAabcp_no_2_fwd_complex [cytoplasm] | several | - | - | -
FBAx_no_2_fwd_complex_formation | PAS_chr1-1_0319_folding [peroxisome] -> FBAx_no_2_fwd_complex [cytoplasm] | several | - | - | -
FBAx_no_2_rvs_complex_formation | PAS_chr1-1_0319_folding [peroxisome] -> FBAx_no_2_rvs_complex [cytoplasm] | several | - | - | -
FBPx_no_1_fwd_complex_formation | PAS_chr3_0868_folding [peroxisome] -> FBPx_no_1_fwd_complex [cytoplasm] | several | - | - | -
FBA3x_no_2_fwd_complex_formation | PAS_chr1-1_0319_folding [peroxisome] -> FBA3x_no_2_fwd_complex [cytoplasm] | several | - | - | -
FBA3x_no_2_rvs_complex_formation | PAS_chr1-1_0319_folding [peroxisome] -> FBA3x_no_2_rvs_complex [cytoplasm] | several | - | - | -
FBA3x_no_3_fwd_complex_formation | PAS_chr2-2_0338_folding [peroxisome] -> FBA3x_no_3_fwd_complex [cytoplasm] | several | - | - | -
FBA3x_no_3_rvs_complex_formation | PAS_chr2-2_0338_folding [peroxisome] -> FBA3x_no_3_rvs_complex [cytoplasm] | several | - | - | -
RPIx_no_2_fwd_complex_formation | PAS_chr4_0213_folding [mitochondrion] -> RPIx_no_2_fwd_complex [cytoplasm] | several | - | - | -
RPIx_no_2_rvs_complex_formation | PAS_chr4_0213_folding [mitochondrion] -> RPIx_no_2_rvs_complex [cytoplasm] | several | - | - | -
Importing PAS_FragB_0009 into m | PAS_FragB_0009_peptide [cytoplasm] -> PAS_FragB_0009_peptide [mitochondrion] | several | - | - | -
export PAS_FragB_0009 subunit from m | PAS_FragB_0009_subunit [mitochondrion] -> PAS_FragB_0009_subunit [cytoplasm] | several | - | - | -
Importing PAS_FragB_0019 into n | PAS_FragB_0019_peptide [cytoplasm] -> PAS_FragB_0019_peptide [nucleus] | several | - | - | -
export PAS_FragB_0019 subunit from n | PAS_FragB_0019_subunit [nucleus] -> PAS_FragB_0019_subunit [cytoplasm] | several | - | - | -
PAS_FragB_0040_Post_translation_PSTA_sec_BIP_NEFS_complex | 14 H2O [cytoplasm] + 14 ATP [cytoplasm] + PAS_FragB_0040_translocate_3 [cytoplasm] -> 14 H+ [cytoplasm] + 14 Phosphate [cytoplasm] + 14 ADP [cytoplasm] + PAS_FragB_0040 [endoplasmic reticulum] | several | - | - | -
PAS_FragB_0040_Signal peptidase | H2O [cytoplasm] + PAS_FragB_0040_translocate_3 [cytoplasm] -> PAS_FragB_0040 [endoplasmic reticulum] + PAS_FragB_0040_sp [endoplasmic reticulum] | several | - | - | -
PAS_FragB_0040_export sp to cytosol | PAS_FragB_0040_sp [endoplasmic reticulum] -> PAS_FragB_0040_sp [cytoplasm] | several | - | - | -
PAS_FragB_0040_OG_M1_M9_Survaliancecplx formation of misfoled protein_Yos9p_Hrd1p_Hrd3p | 8 Ubiquitin_for_Transfer [cytoplasm] + PAS_FragB_0040_OG_M1_M9_misf_G5 [endoplasmic reticulum] -> 8 Ubiquitin [cytoplasm] + PAS_FragB_0040_OG_M1_M9_misf_G6 [cytoplasm] | several | - | - | -
PAS FragB 0040 OG M1 M9 ERAD sec Dsk2p Rad23p Png1p Uba1p complex | PAS_FragB_0040_OG_M1_M9_misf_G6 [cytoplasm] -> 2 N-Acetyl-D-glucosamine 1-phosphate [cytoplasm] + 8 D-Mannose [endoplasmic reticulum] + PAS_FragB_0040_misfolding [cytoplasm] | several | - | - | -
PAS_FragB_0040_OG_M1_M8_COPII_common_ERGLA_Sec12p_Sar1p_Sec23p_Sec24p_Erv29p COPII formation | PAS_FragB_0040_OG_M1_M8_COP_coated [endoplasmic reticulum] -> PAS_FragB_0040_OG_M1_M8_COP_coated [cytoplasm] | several | - | - | -
PAS_FragB_0040_OG_M1_M8_COPII_common_ERGLA_Ypt1p_Uso1p_Bet3p_Bet5p_Trs20p_Trs23p_Trs31p_Trs33p COPII fusion | H2O [cytoplasm] + GTP [cytoplasm] + PAS_FragB_0040_OG_M1_M8_COP_coated [cytoplasm] -> H+ [cytoplasm] + Phosphate [cytoplasm] + GDP [cytoplasm] + PAS_FragB_0040_OG_M1_M8 [Golgi] | several | - | - | -
PAS FragB 0040 OG M1 M8 GNG G4 GOG G1 mature GLER COPI formation Arf1p Gea2p Rer1p Erd2p Cop1p Sec26p Sec27p Sec21p Ret2p Sec28p Ret3p | 2 H2O [cytoplasm] + 2 GTP [cytoplasm] + PAS_FragB_0040_OG_M1_M8_GNG_G4_GOG_G1_mature [Golgi] -> 2 H+ [cytoplasm] + 2 Phosphate [cytoplasm] + 2 GDP [cytoplasm] + PAS_FragB_0040_OG_M1_M8_GNG_G4_GOG_G1_mature_COPI_G1 [cytoplasm] | several | - | - | -
PAS FragB 0040 OG M1 M8 GNG G4 GOG G1 mature GLER COPI uncoating and fission Rer1p Ret2p Cop1p Sec27p Sec21p Bet1p | PAS_FragB_0040_OG_M1_M8_GNG_G4_GOG_G1_mature_COPI_G1 [cytoplasm] -> PAS_FragB_0040_mature [endoplasmic reticulum] | several | - | - | -
Importing PAS_FragB_0042 into m | PAS_FragB_0042_peptide [cytoplasm] -> PAS_FragB_0042_peptide [mitochondrion] | several | - | - | -
export PAS_FragB_0042 subunit from m | PAS_FragB_0042_subunit [mitochondrion] -> PAS_FragB_0042_subunit [cytoplasm] | several | - | - | -
Importing PAS_FragB_0053 into m | PAS_FragB_0053_peptide [cytoplasm] -> PAS_FragB_0053_peptide [mitochondrion] | several | - | - | -
export PAS_FragB_0053 subunit from m | PAS_FragB_0053_subunit [mitochondrion] -> PAS_FragB_0053_subunit [cytoplasm] | several | - | - | -
PAS_c034_0024_Post_translation_PSTA_sec_BIP_NEFS_complex | 16 H2O [cytoplasm] + 16 ATP [cytoplasm] + PAS_c034_0024_translocate_3 [cytoplasm] -> 16 H+ [cytoplasm] + 16 Phosphate [cytoplasm] + 16 ADP [cytoplasm] + PAS_c034_0024 [endoplasmic reticulum] | several | - | - | -
PAS_c034_0024_Signal peptidase | H2O [cytoplasm] + PAS_c034_0024_translocate_3 [cytoplasm] -> PAS_c034_0024 [endoplasmic reticulum] + PAS_c034_0024_sp [endoplasmic reticulum] | several | - | - | -
PAS_c034_0024_export sp to cytosol | PAS_c034_0024_sp [endoplasmic reticulum] -> PAS_c034_0024_sp [cytoplasm] | several | - | - | -
PAS_c034_0024_Survaliancecplx formation of misfoled protein_Yos9p_Hrd1p_Hrd3p | 8 Ubiquitin_for_Transfer [cytoplasm] + PAS_c034_0024_misf_G5 [endoplasmic reticulum] -> 8 Ubiquitin [cytoplasm] + PAS_c034_0024_misf_G6 [cytoplasm] | several | - | - | -
PAS_c034_0024_COPII_common_ERGLA_Sec12p_Sar1p_Sec23p_Sec24p_Erv29p COPII formation | PAS_c034_0024_COP_coated [endoplasmic reticulum] -> PAS_c034_0024_COP_coated [cytoplasm] | several | - | - | -
PAS_c034_0024_COPII_common_ERGLA_Ypt1p_Uso1p_bug1p_Bet3p_Bet5p_Trs20p_Trs23p_Trs31p_Trs33p COPII fusion | H2O [cytoplasm] + GTP [cytoplasm] + PAS_c034_0024_COP_coated [cytoplasm] -> H+ [cytoplasm] + Phosphate [cytoplasm] + GDP [cytoplasm] + PAS_c034_0024 [Golgi] | several | - | - | -
PAS c034 0024 mature LDSV Arf1p Sec3p Sec5p Sec6p Sec8p Sec10p Sec15p Exo70p Exo84p Sec4p Chc1p Clc1p | H2O [cytoplasm] + GTP [cytoplasm] + PAS_c034_0024_mature [Golgi] -> H+ [cytoplasm] + Phosphate [cytoplasm] + GDP [cytoplasm] + PAS_c034_0024_folding [cell envelope] | several | - | - | -
BTNt2i_no_1_fwd_complex_formation | PAS_c034_0024_folding [cell envelope] -> BTNt2i_no_1_fwd_complex [cytoplasm] | several | - | - | -
PNTOt2_no_1_fwd_complex_formation | PAS_c034_0024_folding [cell envelope] -> PNTOt2_no_1_fwd_complex [cytoplasm] | several | - | - | -
PNTOt2_no_1_rvs_complex_formation | PAS_c034_0024_folding [cell envelope] -> PNTOt2_no_1_rvs_complex [cytoplasm] | several | - | - | -
PAS_c034_0025_Post_translation_PSTA_sec_BIP_NEFS_complex | 7 H2O [cytoplasm] + 7 ATP [cytoplasm] + PAS_c034_0025_translocate_3 [cytoplasm] -> 7 H+ [cytoplasm] + 7 Phosphate [cytoplasm] + 7 ADP [cytoplasm] + PAS_c034_0025 [endoplasmic reticulum] | several | - | - | -
PAS_c034_0025_Signal peptidase | H2O [cytoplasm] + PAS_c034_0025_translocate_3 [cytoplasm] -> PAS_c034_0025 [endoplasmic reticulum] + PAS_c034_0025_sp [endoplasmic reticulum] | several | - | - | -
PAS_c034_0025_export sp to cytosol | PAS_c034_0025_sp [endoplasmic reticulum] -> PAS_c034_0025_sp [cytoplasm] | several | - | - | -
PAS_c034_0025_ERADM_sec_Sbh1p_Sss1p_Ssh1p_Cdc48p_Ubx2p_Ufd1p_Npl4p_complex | 8 Ubiquitin_for_Transfer [cytoplasm] + PAS_c034_0025_misf_G5 [endoplasmic reticulum] -> 8 Ubiquitin [cytoplasm] + PAS_c034_0025_misf_G6 [cytoplasm] | several | - | - | -
PAS_c034_0025_COPII_common_ERGLA_Sec12p_Sar1p_Sec23p_Sec24p_Erv29p COPII formation | PAS_c034_0025_COP_coated [endoplasmic reticulum] -> PAS_c034_0025_COP_coated [cytoplasm] | several | - | - | -
PAS_c034_0025_COPII_common_ERGLA_Ypt1p_Uso1p_bug1p_Bet3p_Bet5p_Trs20p_Trs23p_Trs31p_Trs33p COPII fusion | H2O [cytoplasm] + GTP [cytoplasm] + PAS_c034_0025_COP_coated [cytoplasm] -> H+ [cytoplasm] + Phosphate [cytoplasm] + GDP [cytoplasm] + PAS_c034_0025 [Golgi] | several | - | - | -
PAS c034 0025 mature GLER COPI formation Arf1p Gea2p Rer1p Erd2p Cop1p Sec26p Sec27p Sec21p Ret2p Sec28p Ret3p | 2 H2O [cytoplasm] + 2 GTP [cytoplasm] + PAS_c034_0025_mature [Golgi] -> 2 H+ [cytoplasm] + 2 Phosphate [cytoplasm] + 2 GDP [cytoplasm] + PAS_c034_0025_mature_COPI_G1 [cytoplasm] | several | - | - | -
PAS c034 0025 mature GLER COPI uncoating and fission Rer1p Ret2p Cop1p Sec27p Sec21p Bet1p | PAS_c034_0025_mature_COPI_G1 [cytoplasm] -> PAS_c034_0025_mature [endoplasmic reticulum] | several | - | - | -
PAS_c034_0025_mature_GLER3_final demand | PAS_c034_0025_mature [endoplasmic reticulum] -> PAS_c034_0025_folding [endoplasmic reticulum membrane] | several | - | - | -
CERASE116_no_2_fwd_complex_formation | PAS_c034_0025_folding [endoplasmic reticulum membrane] -> CERASE116_no_2_fwd_complex [cytoplasm] | several | - | - | -
CERASE118_no_2_fwd_complex_formation | PAS_c034_0025_folding [endoplasmic reticulum membrane] -> CERASE118_no_2_fwd_complex [cytoplasm] | several | - | - | -
CERASE16d4_no_2_fwd_complex_formation | PAS_c034_0025_folding [endoplasmic reticulum membrane] -> CERASE16d4_no_2_fwd_complex [cytoplasm] | several | - | - | -
CERASE18d4_no_2_fwd_complex_formation | PAS_c034_0025_folding [endoplasmic reticulum membrane] -> CERASE18d4_no_2_fwd_complex [cytoplasm] | several | - | - | -
CERASE124_no_2_fwd_complex_formation | PAS_c034_0025_folding [endoplasmic reticulum membrane] -> CERASE124_no_2_fwd_complex [cytoplasm] | several | - | - | -
CERASE126_no_2_fwd_complex_formation | PAS_c034_0025_folding [endoplasmic reticulum membrane] -> CERASE126_no_2_fwd_complex [cytoplasm] | several | - | - | -
CERASE224_no_2_fwd_complex_formation | PAS_c034_0025_folding [endoplasmic reticulum membrane] -> CERASE224_no_2_fwd_complex [cytoplasm] | several | - | - | -
CERASE226_no_2_fwd_complex_formation | PAS_c034_0025_folding [endoplasmic reticulum membrane] -> CERASE226_no_2_fwd_complex [cytoplasm] | several | - | - | -
PAS_c034_0037_Post_translation_PSTA_sec_BIP_NEFS_complex | 10 H2O [cytoplasm] + 10 ATP [cytoplasm] + PAS_c034_0037_translocate_3 [cytoplasm] -> 10 H+ [cytoplasm] + 10 Phosphate [cytoplasm] + 10 ADP [cytoplasm] + PAS_c034_0037 [endoplasmic reticulum] | several | - | - | -
PAS_c034_0037_Signal peptidase | H2O [cytoplasm] + PAS_c034_0037_translocate_3 [cytoplasm] -> PAS_c034_0037 [endoplasmic reticulum] + PAS_c034_0037_sp [endoplasmic reticulum] | several | - | - | -
PAS_c034_0037_export sp to cytosol | PAS_c034_0037_sp [endoplasmic reticulum] -> PAS_c034_0037_sp [cytoplasm] | several | - | - | -
PAS c034 0037 M9 ERADM sec Sbh1p Sss1p Ssh1p Cdc48p Ubx2p Ufd1p Npl4p complex | 8 Ubiquitin_for_Transfer [cytoplasm] + PAS_c034_0037_M9_misf_G5 [endoplasmic reticulum] -> 8 Ubiquitin [cytoplasm] + PAS_c034_0037_M9_misf_G6 [cytoplasm] | several | - | - | -
PAS c034 0037 M9 ERAD sec Dsk2p Rad23p Png1p Uba1p complex | PAS_c034_0037_M9_misf_G6 [cytoplasm] -> 4 N-Acetyl-D-glucosamine 1-phosphate [cytoplasm] + 14 D-Mannose [endoplasmic reticulum] + PAS_c034_0037_misfolding [cytoplasm] | several | - | - | -
PAS_c034_0037_M8_COPII_common_ERGLA_Sec12p_Sar1p_Sec23p_Sec24p_Erv29p COPII formation | PAS_c034_0037_M8_COP_coated [endoplasmic reticulum] -> PAS_c034_0037_M8_COP_coated [cytoplasm] | several | - | - | -
PAS_c034_0037_M8_COPII_common_ERGLA_Ypt1p_Uso1p_bug1p_Bet3p_Bet5p_Trs20p_Trs23p_Trs31p_Trs33p COPII fusion | H2O [cytoplasm] + GTP [cytoplasm] + PAS_c034_0037_M8_COP_coated [cytoplasm] -> H+ [cytoplasm] + Phosphate [cytoplasm] + GDP [cytoplasm] + PAS_c034_0037_M8 [Golgi] | several | - | - | -
PAS c034 0037 M8 GNG G4 mature GLER COPI formation Arf1p Gea2p Rer1p Erd2p Cop1p Sec26p Sec27p Sec21p Ret2p Sec28p Ret3p | 2 H2O [cytoplasm] + 2 GTP [cytoplasm] + PAS_c034_0037_M8_GNG_G4_mature [Golgi] -> 2 H+ [cytoplasm] + 2 Phosphate [cytoplasm] + 2 GDP [cytoplasm] + PAS_c034_0037_M8_GNG_G4_mature_COPI_G1 [cytoplasm] | several | - | - | -
PAS c034 0037 M8 GNG G4 mature GLER COPI uncoating and fission Rer1p Ret2p Cop1p Sec27p Sec21p Bet1p | PAS_c034_0037_M8_GNG_G4_mature_COPI_G1 [cytoplasm] -> PAS_c034_0037_mature [endoplasmic reticulum] | several | - | - | -
PAS_c034_0037_M8_GNG_G4_mature_GLER3_final demand | PAS_c034_0037_mature [endoplasmic reticulum] -> PAS_c034_0037_folding [endoplasmic reticulum membrane] | several | - | - | -
GPIMTer_no_14_fwd_complex_formation | PAS_c034_0037_folding [endoplasmic reticulum membrane] -> GPIMTer_no_14_fwd_complex [cytoplasm] | several | - | - | -
H5MTer_no_15_fwd_complex_formation | PAS_c034_0037_folding [endoplasmic reticulum membrane] -> H5MTer_no_15_fwd_complex [cytoplasm] | several | - | - | -
PAS_c121_0002_Post_translation_PSTA_sec_BIP_NEFS_complex | 12 H2O [cytoplasm] + 12 ATP [cytoplasm] + PAS_c121_0002_translocate_3 [cytoplasm] -> 12 H+ [cytoplasm] + 12 Phosphate [cytoplasm] + 12 ADP [cytoplasm] + PAS_c121_0002 [endoplasmic reticulum] | several | - | - | -
PAS_c121_0002_Signal peptidase | H2O [cytoplasm] + PAS_c121_0002_translocate_3 [cytoplasm] -> PAS_c121_0002 [endoplasmic reticulum] + PAS_c121_0002_sp [endoplasmic reticulum] | several | - | - | -
PAS_c121_0002_export sp to cytosol | PAS_c121_0002_sp [endoplasmic reticulum] -> PAS_c121_0002_sp [cytoplasm] | several | - | - | -
PAS c121 0002 M9 ERADM sec Sbh1p Sss1p Ssh1p Cdc48p Ubx2p Ufd1p Npl4p complex | 8 Ubiquitin_for_Transfer [cytoplasm] + PAS_c121_0002_M9_misf_G5 [endoplasmic reticulum] -> 8 Ubiquitin [cytoplasm] + PAS_c121_0002_M9_misf_G6 [cytoplasm] | several | - | - | -
PAS c121 0002 M9 ERAD sec Dsk2p Rad23p Png1p Uba1p complex | PAS_c121_0002_M9_misf_G6 [cytoplasm] -> 2 N-Acetyl-D-glucosamine 1-phosphate [cytoplasm] + 7 D-Mannose [endoplasmic reticulum] + PAS_c121_0002_misfolding [cytoplasm] | several | - | - | -
PAS_c121_0002_M8_COPII_common_ERGLA_Sec12p_Sar1p_Sec23p_Sec24p_Erv29p COPII formation | PAS_c121_0002_M8_COP_coated [endoplasmic reticulum] -> PAS_c121_0002_M8_COP_coated [cytoplasm] | several | - | - | -
PAS_c121_0002_M8_COPII_common_ERGLA_Ypt1p_Uso1p_bug1p_Bet3p_Bet5p_Trs20p_Trs23p_Trs31p_Trs33p COPII fusion | H2O [cytoplasm] + GTP [cytoplasm] + PAS_c121_0002_M8_COP_coated [cytoplasm] -> H+ [cytoplasm] + Phosphate [cytoplasm] + GDP [cytoplasm] + PAS_c121_0002_M8 [Golgi] | several | - | - | -
PAS c121 0002 M8 GNG G4 mature GLER COPI formation Arf1p Gea2p Rer1p Erd2p Cop1p Sec26p Sec27p Sec21p Ret2p Sec28p Ret3p | 2 H2O [cytoplasm] + 2 GTP [cytoplasm] + PAS_c121_0002_M8_GNG_G4_mature [Golgi] -> 2 H+ [cytoplasm] + 2 Phosphate [cytoplasm] + 2 GDP [cytoplasm] + PAS_c121_0002_M8_GNG_G4_mature_COPI_G1 [cytoplasm] | several | - | - | -
PAS c121 0002 M8 GNG G4 mature GLER COPI uncoating and fission Rer1p Ret2p Cop1p Sec27p Sec21p Bet1p | PAS_c121_0002_M8_GNG_G4_mature_COPI_G1 [cytoplasm] -> PAS_c121_0002_mature [endoplasmic reticulum] | several | - | - | -
PAS_c121_0002_M8_GNG_G4_mature_GLER3_final demand | PAS_c121_0002_mature [endoplasmic reticulum] -> PAS_c121_0002_folding [endoplasmic reticulum membrane] | several | - | - | -
G13MT_no_1_fwd_complex_formation | PAS_c121_0002_folding [endoplasmic reticulum membrane] -> G13MT_no_1_fwd_complex [cytoplasm] | several | - | - | -
G16MT_no_1_fwd_complex_formation | PAS_c121_0002_folding [endoplasmic reticulum membrane] -> G16MT_no_1_fwd_complex [cytoplasm] | several | - | - | -
PAS_chr1-1_0002_Post_translation_PSTA_sec_BIP_NEFS_complex | 22 H2O [cytoplasm] + 22 ATP [cytoplasm] + PAS_chr1-1_0002_translocate_3 [cytoplasm] -> 22 H+ [cytoplasm] + 22 Phosphate [cytoplasm] + 22 ADP [cytoplasm] + PAS_chr1-1_0002 [endoplasmic reticulum] | several | - | - | -
PAS_chr1-1_0002_Signal peptidase | H2O [cytoplasm] + PAS_chr1-1_0002_translocate_3 [cytoplasm] -> PAS_chr1-1_0002 [endoplasmic reticulum] + PAS_chr1-1_0002_sp [endoplasmic reticulum] | several | - | - | -
PAS_chr1-1_0002_export sp to cytosol | PAS_chr1-1_0002_sp [endoplasmic reticulum] -> PAS_chr1-1_0002_sp [cytoplasm] | several | - | - | -
PAS_chr1-1_0002_Survaliancecplx formation of misfoled protein_Yos9p_Hrd1p_Hrd3p | 8 Ubiquitin_for_Transfer [cytoplasm] + PAS_chr1-1_0002_misf_G5 [endoplasmic reticulum] -> 8 Ubiquitin [cytoplasm] + PAS_chr1-1_0002_misf_G6 [cytoplasm] | several | - | - | -
PAS_chr1-1_0002_COPII_common_ERGLA_Sec12p_Sar1p_Sec23p_Sec24p_Erv29p COPII formation | PAS_chr1-1_0002_COP_coated [endoplasmic reticulum] -> PAS_chr1-1_0002_COP_coated [cytoplasm] | several | - | - | -
PAS_chr1-1_0002_COPII_common_ERGLA_Ypt1p_Uso1p_bug1p_Bet3p_Bet5p_Trs20p_Trs23p_Trs31p_Trs33p COPII fusion | H2O [cytoplasm] + GTP [cytoplasm] + PAS_chr1-1_0002_COP_coated [cytoplasm] -> H+ [cytoplasm] + Phosphate [cytoplasm] + GDP [cytoplasm] + PAS_chr1-1_0002 [Golgi] | several | - | - | -
PAS chr1-1 0002 mature LDSV Arf1p Sec3p Sec5p Sec6p Sec8p Sec10p Sec15p Exo70p Exo84p Sec4p Chc1p Clc1p | H2O [cytoplasm] + GTP [cytoplasm] + PAS_chr1-1_0002_mature [Golgi] -> H+ [cytoplasm] + Phosphate [cytoplasm] + GDP [cytoplasm] + PAS_chr1-1_0002_folding [cell envelope] | several | - | - | -
ATPS_no_1_fwd_complex_formation | PAS_chr1-1_0002_folding [cell envelope] -> ATPS_no_1_fwd_complex [cytoplasm] | several | - | - | -
NTP1_no_3_fwd_complex_formation | PAS_chr1-1_0002_folding [cell envelope] -> NTP1_no_3_fwd_complex [cytoplasm] | several | - | - | -
PAS_chr1-1_0009 Signal peptidase | H2O [cytoplasm] + PAS_chr1-1_0009_translocate_3 [cytoplasm] -> PAS_chr1-1_0009 [endoplasmic reticulum] + PAS_chr1-1_0009_sp [endoplasmic reticulum] | several | - | - | -
PAS_chr1-1_0009_export sp to cytosol | PAS_chr1-1_0009_sp [endoplasmic reticulum] -> PAS_chr1-1_0009_sp [cytoplasm] | several | - | - | -
PAS chr1-1 0009 M9 ERADM sec Sbh1p Sss1p Ssh1p Cdc48p Ubx2p Ufd1p Npl4p complex | 8 Ubiquitin_for_Transfer [cytoplasm] + PAS_chr1-1_0009_M9_misf_G5 [endoplasmic reticulum] -> 8 Ubiquitin [cytoplasm] + PAS_chr1-1_0009_M9_misf_G6 [cytoplasm] | several | - | - | -
PAS chr1-1 0009 M9 ERAD sec Dsk2p Rad23p Png1p Uba1p complex | PAS_chr1-1_0009_M9_misf_G6 [cytoplasm] -> 4 N-Acetyl-D-glucosamine 1-phosphate [cytoplasm] + 14 D-Mannose [endoplasmic reticulum] + PAS_chr1-1_0009_misfolding [cytoplasm] | several | - | - | -
PAS_chr1-1_0009_M8_COPII_common_ERGLA_Sec12p_Sar1p_Sec23p_Sec24p_Erv29p COPII formation | PAS_chr1-1_0009_M8_COP_coated [endoplasmic reticulum] -> PAS_chr1-1_0009_M8_COP_coated [cytoplasm] | several | - | - | -
PAS_chr1-1_0009_M8_COPII_common_ERGLA_Ypt1p_Uso1p_bug1p_Bet3p_Bet5p_Trs20p_Trs23p_Trs31p_Trs33p COPII fusion | H2O [cytoplasm] + GTP [cytoplasm] + PAS_chr1-1_0009_M8_COP_coated [cytoplasm] -> H+ [cytoplasm] + Phosphate [cytoplasm] + GDP [cytoplasm] + PAS_chr1-1_0009_M8 [Golgi] | several | - | - | -
PAS chr1-1 0009 M8 GNG G4 mature GLER COPI formation Arf1p Gea2p Rer1p Erd2p Cop1p Sec26p Sec27p Sec21p Ret2p Sec28p Ret3p | 2 H2O [cytoplasm] + 2 GTP [cytoplasm] + PAS_chr1-1_0009_M8_GNG_G4_mature [Golgi] -> 2 H+ [cytoplasm] + 2 Phosphate [cytoplasm] + 2 GDP [cytoplasm] + PAS_chr1-1_0009_M8_GNG_G4_mature_COPI_G1 [cytoplasm] | several | - | - | -
PAS chr1-1 0009 M8 GNG G4 mature GLER COPI uncoating and fission Rer1p Ret2p Cop1p Sec27p Sec21p Bet1p | PAS_chr1-1_0009_M8_GNG_G4_mature_COPI_G1 [cytoplasm] -> PAS_chr1-1_0009_mature [endoplasmic reticulum] | several | - | - | -
PAS_chr1-1_0009_M8_GNG_G4_mature_GLER3_final demand | PAS_chr1-1_0009_mature [endoplasmic reticulum] -> PAS_chr1-1_0009_folding [endoplasmic reticulum membrane] | several | - | - | -
plbpc_ppe2_no_2_fwd_complex_formation | PAS_chr1-1_0009_folding [endoplasmic reticulum membrane] -> plbpc_ppe2_no_2_fwd_complex [cytoplasm] | several | - | - | -
LPASE_no_1_fwd_complex_formation | PAS_chr1-1_0009_folding [endoplasmic reticulum membrane] -> LPASE_no_1_fwd_complex [cytoplasm] | several | - | - | -
lplipa2_no_2_fwd_complex_formation | PAS_chr1-1_0009_folding [endoplasmic reticulum membrane] -> lplipa2_no_2_fwd_complex [cytoplasm] | several | - | - | -
PAS_chr1-1_0013_Post_translation_PSTA_sec_BIP_NEFS_complex | 14 H2O [cytoplasm] + 14 ATP [cytoplasm] + PAS_chr1-1_0013_translocate_3 [cytoplasm] -> 14 H+ [cytoplasm] + 14 Phosphate [cytoplasm] + 14 ADP [cytoplasm] + PAS_chr1-1_0013 [endoplasmic reticulum] | several | - | - | -
PAS_chr1-1_0013_Signal peptidase | H2O [cytoplasm] + PAS_chr1-1_0013_translocate_3 [cytoplasm] -> PAS_chr1-1_0013 [endoplasmic reticulum] + PAS_chr1-1_0013_sp [endoplasmic reticulum] | several | - | - | -
PAS_chr1-1_0013_export sp to cytosol | PAS_chr1-1_0013_sp [endoplasmic reticulum] -> PAS_chr1-1_0013_sp [cytoplasm] | several | - | - | -
PAS_chr1-1_0013_ERADM_sec_Sbh1p_Sss1p_Ssh1p_Cdc48p_Ubx2p_Ufd1p_Npl4p_complex | 8 Ubiquitin_for_Transfer [cytoplasm] + PAS_chr1-1_0013_misf_G5 [endoplasmic reticulum] -> 8 Ubiquitin [cytoplasm] + PAS_chr1-1_0013_misf_G6 [cytoplasm] | several | - | - | -
PAS_chr1-1_0013_COPII_common_ERGLA_Sec12p_Sar1p_Sec23p_Sec24p_Erv29p COPII formation | PAS_chr1-1_0013_COP_coated [endoplasmic reticulum] -> PAS_chr1-1_0013_COP_coated [cytoplasm] | several | - | - | -
PAS_chr1-1_0013_COPII_common_ERGLA_Ypt1p_Uso1p_bug1p_Bet3p_Bet5p_Trs20p_Trs23p_Trs31p_Trs33p COPII fusion | H2O [cytoplasm] + GTP [cytoplasm] + PAS_chr1-1_0013_COP_coated [cytoplasm] -> H+ [cytoplasm] + Phosphate [cytoplasm] + GDP [cytoplasm] + PAS_chr1-1_0013 [Golgi] | several | - | - | -
PAS chr1-1 0013 mature GLER COPI formation Arf1p Gea2p Rer1p Erd2p Cop1p Sec26p Sec27p Sec21p Ret2p Sec28p Ret3p | 2 H2O [cytoplasm] + 2 GTP [cytoplasm] + PAS_chr1-1_0013_mature [Golgi] -> 2 H+ [cytoplasm] + 2 Phosphate [cytoplasm] + 2 GDP [cytoplasm] + PAS_chr1-1_0013_mature_COPI_G1 [cytoplasm] | several | - | - | -
PAS chr1-1 0013 mature GLER COPI uncoating and fission Rer1p Ret2p Cop1p Sec27p Sec21p Bet1p | PAS_chr1-1_0013_mature_COPI_G1 [cytoplasm] -> PAS_chr1-1_0013_mature [endoplasmic reticulum] | several | - | - | -
PAS_chr1-1_0013_mature_GLER3_final demand | PAS_chr1-1_0013_mature [endoplasmic reticulum] -> PAS_chr1-1_0013_folding [endoplasmic reticulum membrane] | several | - | - | -
CER8DS16_no_1_fwd_complex_formation | PAS_chr1-1_0013_folding [endoplasmic reticulum membrane] -> CER8DS16_no_1_fwd_complex [cytoplasm] | several | - | - | -
CER8DS18_no_1_fwd_complex_formation | PAS_chr1-1_0013_folding [endoplasmic reticulum membrane] -> CER8DS18_no_1_fwd_complex [cytoplasm] | several | - | - | -
CER8DS2d16_no_1_fwd_complex_formation | PAS_chr1-1_0013_folding [endoplasmic reticulum membrane] -> CER8DS2d16_no_1_fwd_complex [cytoplasm] | several | - | - | -
CER8DS2d18_no_1_fwd_complex_formation | PAS_chr1-1_0013_folding [endoplasmic reticulum membrane] -> CER8DS2d18_no_1_fwd_complex [cytoplasm] | several | - | - | -
PAS_chr1-1_0028_Post_translation_PSTA_sec_BIP_NEFS_complex | 13 H2O [cytoplasm] + 13 ATP [cytoplasm] + PAS_chr1-1_0028_translocate_3 [cytoplasm] -> 13 H+ [cytoplasm] + 13 Phosphate [cytoplasm] + 13 ADP [cytoplasm] + PAS_chr1-1_0028 [endoplasmic reticulum] | several | - | - | -
PAS_chr1-1_0028_Signal peptidase | H2O [cytoplasm] + PAS_chr1-1_0028_translocate_3 [cytoplasm] -> PAS_chr1-1_0028 [endoplasmic reticulum] + PAS_chr1-1_0028_sp [endoplasmic reticulum] | several | - | - | -
PAS_chr1-1_0028_export sp to cytosol | PAS_chr1-1_0028_sp [endoplasmic reticulum] -> PAS_chr1-1_0028_sp [cytoplasm] | several | - | - | -
PAS_chr1-1_0028_Survaliancecplx formation of misfoled protein_Yos9p_Hrd1p_Hrd3p | 8 Ubiquitin_for_Transfer [cytoplasm] + PAS_chr1-1_0028_misf_G5 [endoplasmic reticulum] -> 8 Ubiquitin [cytoplasm] + PAS_chr1-1_0028_misf_G6 [cytoplasm] | several | - | - | -
PAS_chr1-1_0028_COPII_common_ERGLA_Sec12p_Sar1p_Sec23p_Sec24p_Erv29p COPII formation | PAS_chr1-1_0028_COP_coated [endoplasmic reticulum] -> PAS_chr1-1_0028_COP_coated [cytoplasm] | several | - | - | -
PAS_chr1-1_0028_COPII_common_ERGLA_Ypt1p_Uso1p_bug1p_Bet3p_Bet5p_Trs20p_Trs23p_Trs31p_Trs33p COPII fusion | H2O [cytoplasm] + GTP [cytoplasm] + PAS_chr1-1_0028_COP_coated [cytoplasm] -> H+ [cytoplasm] + Phosphate [cytoplasm] + GDP [cytoplasm] + PAS_chr1-1_0028 [Golgi] | several | - | - | -
PAS_chr1-1_0028_mature_Direct vacuol transit pathway_Apl6p_Aps3p_Apm3p_Apl5p_Vam3p_Clc1p_Chc1p_Arf1p_Swa2p_Vps1p | 4 H2O [cytoplasm] + 4 GTP [cytoplasm] + PAS_chr1-1_0028_mature [Golgi] -> 4 H+ [cytoplasm] + 4 Phosphate [cytoplasm] + 4 GDP [cytoplasm] + PAS_chr1-1_0028_folding [vacuolar membrane] | several | - | - | -
GALt2_no_2_fwd_complex_formation | PAS_chr1-1_0028_folding [vacuolar membrane] -> GALt2_no_2_fwd_complex [cytoplasm] | several | - | - | -
GLCt1_no_2_fwd_complex_formation | PAS_chr1-1_0028_folding [vacuolar membrane] -> GLCt1_no_2_fwd_complex [cytoplasm] | several | - | - | -
GLUt2r_no_5_fwd_complex_formation | PAS_chr1-1_0028_folding [vacuolar membrane] -> GLUt2r_no_5_fwd_complex [cytoplasm] | several | - | - | -
GLUt2r_no_5_rvs_complex_formation | PAS_chr1-1_0028_folding [vacuolar membrane] -> GLUt2r_no_5_rvs_complex [cytoplasm] | several | - | - | -
PAS_chr1-1_0030_Post_translation_PSTA_sec_BIP_NEFS_complex | 15 H2O [cytoplasm] + 15 ATP [cytoplasm] + PAS_chr1-1_0030_translocate_3 [cytoplasm] -> 15 H+ [cytoplasm] + 15 Phosphate [cytoplasm] + 15 ADP [cytoplasm] + PAS_chr1-1_0030 [endoplasmic reticulum] | several | - | - | -
PAS_chr1-1_0030_Signal peptidase | H2O [cytoplasm] + PAS_chr1-1_0030_translocate_3 [cytoplasm] -> PAS_chr1-1_0030 [endoplasmic reticulum] + PAS_chr1-1_0030_sp [endoplasmic reticulum] | several | - | - | -
PAS_chr1-1_0030_export sp to cytosol | PAS_chr1-1_0030_sp [endoplasmic reticulum] -> PAS_chr1-1_0030_sp [cytoplasm] | several | - | - | -
PAS_chr1-1_0030_M9_Survaliancecplx formation of misfoled protein_Yos9p_Hrd1p_Hrd3p | 8 Ubiquitin_for_Transfer [cytoplasm] + PAS_chr1-1_0030_M9_misf_G5 [endoplasmic reticulum] -> 8 Ubiquitin [cytoplasm] + PAS_chr1-1_0030_M9_misf_G6 [cytoplasm] | several | - | - | -
PAS chr1-1 0030 M9 ERAD sec Dsk2p Rad23p Png1p Uba1p complex | PAS_chr1-1_0030_M9_misf_G6 [cytoplasm] -> 2 N-Acetyl-D-glucosamine 1-phosphate [cytoplasm] + 7 D-Mannose [endoplasmic reticulum] + PAS_chr1-1_0030_misfolding [cytoplasm] | several | - | - | -
PAS_chr1-1_0030_M8_COPII_common_ERGLA_Sec12p_Sar1p_Sec23p_Sec24p_Erv29p COPII formation | PAS_chr1-1_0030_M8_COP_coated [endoplasmic reticulum] -> PAS_chr1-1_0030_M8_COP_coated [cytoplasm] | several | - | - | -
PAS_chr1-1_0030_M8_COPII_common_ERGLA_Ypt1p_Uso1p_bug1p_Bet3p_Bet5p_Trs20p_Trs23p_Trs31p_Trs33p COPII fusion | H2O [cytoplasm] + GTP [cytoplasm] + PAS_chr1-1_0030_M8_COP_coated [cytoplasm] -> H+ [cytoplasm] + Phosphate [cytoplasm] + GDP [cytoplasm] + PAS_chr1-1_0030_M8 [Golgi] | several | - | - | -
PAS chr1-1 0030 M8 GNG G4 mature LDSV Arf1p Sec3p Sec5p Sec6p Sec8p Sec10p Sec15p Exo70p Exo84p Sec4p Chc1p Clc1p | H2O [cytoplasm] + GTP [cytoplasm] + PAS_chr1-1_0030_M8_GNG_G4_mature [Golgi] -> H+ [cytoplasm] + Phosphate [cytoplasm] + GDP [cytoplasm] + PAS_chr1-1_0030_folding [cell envelope] | several | - | - | -
ALAt2r_no_4_fwd_complex_formation | PAS_chr1-1_0030_folding [cell envelope] -> ALAt2r_no_4_fwd_complex [cytoplasm] | several | - | - | -
ALAt2r_no_4_rvs_complex_formation | PAS_chr1-1_0030_folding [cell envelope] -> ALAt2r_no_4_rvs_complex [cytoplasm] | several | - | - | -
ARGt2r_no_2_fwd_complex_formation | PAS_chr1-1_0030_folding [cell envelope] -> ARGt2r_no_2_fwd_complex [cytoplasm] | several | - | - | -
ARGt2r_no_2_rvs_complex_formation | PAS_chr1-1_0030_folding [cell envelope] -> ARGt2r_no_2_rvs_complex [cytoplasm] | several | - | - | -
ASNt2r_no_4_fwd_complex_formation | PAS_chr1-1_0030_folding [cell envelope] -> ASNt2r_no_4_fwd_complex [cytoplasm] | several | - | - | -
ASNt2r_no_4_rvs_complex_formation | PAS_chr1-1_0030_folding [cell envelope] -> ASNt2r_no_4_rvs_complex [cytoplasm] | several | - | - | -
ASPt2r_no_3_fwd_complex_formation | PAS_chr1-1_0030_folding [cell envelope] -> ASPt2r_no_3_fwd_complex [cytoplasm] | several | - | - | -
ASPt2r_no_3_rvs_complex_formation | PAS_chr1-1_0030_folding [cell envelope] -> ASPt2r_no_3_rvs_complex [cytoplasm] | several | - | - | -
CYSt2r_no_3_fwd_complex_formation | PAS_chr1-1_0030_folding [cell envelope] -> CYSt2r_no_3_fwd_complex [cytoplasm] | several | - | - | -
CYSt2r_no_3_rvs_complex_formation | PAS_chr1-1_0030_folding [cell envelope] -> CYSt2r_no_3_rvs_complex [cytoplasm] | several | - | - | -
GLNt2r_no_4_fwd_complex_formation | PAS_chr1-1_0030_folding [cell envelope] -> GLNt2r_no_4_fwd_complex [cytoplasm] | several | - | - | -
GLNt2r_no_4_rvs_complex_formation | PAS_chr1-1_0030_folding [cell envelope] -> GLNt2r_no_4_rvs_complex [cytoplasm] | several | - | - | -
GLUt2r_no_4_fwd_complex_formation | PAS_chr1-1_0030_folding [cell envelope] -> GLUt2r_no_4_fwd_complex [cytoplasm] | several | - | - | -
GLUt2r_no_4_rvs_complex_formation | PAS_chr1-1_0030_folding [cell envelope] -> GLUt2r_no_4_rvs_complex [cytoplasm] | several | - | - | -
GLYt2r_no_4_fwd_complex_formation | PAS_chr1-1_0030_folding [cell envelope] -> GLYt2r_no_4_fwd_complex [cytoplasm] | several | - | - | -
GLYt2r_no_4_rvs_complex_formation | PAS_chr1-1_0030_folding [cell envelope] -> GLYt2r_no_4_rvs_complex [cytoplasm] | several | - | - | -
HISt2r_no_3_fwd_complex_formation | PAS_chr1-1_0030_folding [cell envelope] -> HISt2r_no_3_fwd_complex [cytoplasm] | several | - | - | -
HISt2r_no_3_rvs_complex_formation | PAS_chr1-1_0030_folding [cell envelope] -> HISt2r_no_3_rvs_complex [cytoplasm] | several | - | - | -
ILEt2r_no_2_fwd_complex_formation | PAS_chr1-1_0030_folding [cell envelope] -> ILEt2r_no_2_fwd_complex [cytoplasm] | several | - | - | -
ILEt2r_no_2_rvs_complex_formation | PAS_chr1-1_0030_folding [cell envelope] -> ILEt2r_no_2_rvs_complex [cytoplasm] | several | - | - | -
LEUt2r_no_3_fwd_complex_formation | PAS_chr1-1_0030_folding [cell envelope] -> LEUt2r_no_3_fwd_complex [cytoplasm] | several | - | - | -
LEUt2r_no_3_rvs_complex_formation | PAS_chr1-1_0030_folding [cell envelope] -> LEUt2r_no_3_rvs_complex [cytoplasm] | several | - | - | -
LYSt2r_no_1_fwd_complex_formation | PAS_chr1-1_0030_folding [cell envelope] -> LYSt2r_no_1_fwd_complex [cytoplasm] | several | - | - | -
LYSt2r_no_1_rvs_complex_formation | PAS_chr1-1_0030_folding [cell envelope] -> LYSt2r_no_1_rvs_complex [cytoplasm] | several | - | - | -
METt2r_no_5_fwd_complex_formation | PAS_chr1-1_0030_folding [cell envelope] -> METt2r_no_5_fwd_complex [cytoplasm] | several | - | - | -
METt2r_no_5_rvs_complex_formation | PAS_chr1-1_0030_folding [cell envelope] -> METt2r_no_5_rvs_complex [cytoplasm] | several | - | - | -
ORNt2r_no_1_fwd_complex_formation | PAS_chr1-1_0030_folding [cell envelope] -> ORNt2r_no_1_fwd_complex [cytoplasm] | several | - | - | -
ORNt2r_no_1_rvs_complex_formation | PAS_chr1-1_0030_folding [cell envelope] -> ORNt2r_no_1_rvs_complex [cytoplasm] | several | - | - | -
PHEt2r_no_2_fwd_complex_formation | PAS_chr1-1_0030_folding [cell envelope] -> PHEt2r_no_2_fwd_complex [cytoplasm] | several | - | - | -
PHEt2r_no_2_rvs_complex_formation | PAS_chr1-1_0030_folding [cell envelope] -> PHEt2r_no_2_rvs_complex [cytoplasm] | several | - | - | -
PROt2r_no_2_fwd_complex_formation | PAS_chr1-1_0030_folding [cell envelope] -> PROt2r_no_2_fwd_complex [cytoplasm] | several | - | - | -
PROt2r_no_2_rvs_complex_formation | PAS_chr1-1_0030_folding [cell envelope] -> PROt2r_no_2_rvs_complex [cytoplasm] | several | - | - | -
SERt2r_no_5_fwd_complex_formation | PAS_chr1-1_0030_folding [cell envelope] -> SERt2r_no_5_fwd_complex [cytoplasm] | several | - | - | -
SERt2r_no_5_rvs_complex_formation | PAS_chr1-1_0030_folding [cell envelope] -> SERt2r_no_5_rvs_complex [cytoplasm] | several | - | - | -
THRt2r_no_3_fwd_complex_formation | PAS_chr1-1_0030_folding [cell envelope] -> THRt2r_no_3_fwd_complex [cytoplasm] | several | - | - | -
THRt2r_no_3_rvs_complex_formation | PAS_chr1-1_0030_folding [cell envelope] -> THRt2r_no_3_rvs_complex [cytoplasm] | several | - | - | -
TRPt2r_no_2_fwd_complex_formation | PAS_chr1-1_0030_folding [cell envelope] -> TRPt2r_no_2_fwd_complex [cytoplasm] | several | - | - | -
TRPt2r_no_2_rvs_complex_formation | PAS_chr1-1_0030_folding [cell envelope] -> TRPt2r_no_2_rvs_complex [cytoplasm] | several | - | - | -
TYRt2r_no_2_fwd_complex_formation | PAS_chr1-1_0030_folding [cell envelope] -> TYRt2r_no_2_fwd_complex [cytoplasm] | several | - | - | -